Cardiolipin Biosynthesis CL(a-13:0/a-21:0/i-19:0/a-21:0)[rac] (PW437107)

Organism: Mus musculus
Category: Metabolic
Propagated by homology from PW375462

Description:
Cardiolipin (CL) is an important component of the inner mitochondrial membrane where it constitutes about 20% of the total lipid composition. It is essential for the optimal function of numerous enzymes that are involved in mitochondrial energy metabolism (Wikipedia). Cardiolipin biosynthesis occurs mainly in the mitochondria, but there also exists an alternative synthesis route for CDP-diacylglycerol that takes place in the endoplasmic reticulum. This second route may supplement this pathway. All membrane-localized enzymes are coloured dark green in the image. First, dihydroxyacetone phosphate (or glycerone phosphate) from glycolysis is used by the cytosolic enzyme glycerol-3-phosphate dehydrogenase [NAD(+)] to synthesize sn-glycerol 3-phosphate. Second, the mitochondrial outer membrane enzyme glycerol-3-phosphate acyltransferase esterifies an acyl-group to the sn-1 position of sn-glycerol 3-phosphate to form 1-acyl-sn-glycerol 3-phosphate (lysophosphatidic acid or LPA). Third, the enzyme 1-acyl-sn-glycerol-3-phosphate acyltransferase converts LPA into phosphatidic acid (PA or 1,2-diacyl-sn-glycerol 3-phosphate) by esterifying an acyl-group to the sn-2 position of the glycerol backbone. PA is then transferred to the inner mitochondrial membrane to continue cardiolipin synthesis. Fourth, magnesium-dependent phosphatidate cytidylyltransferase catalyzes the conversion of PA into CDP-diacylglycerol. Fifth, CDP-diacylglycerol--glycerol-3-phosphate 3-phosphatidyltransferase synthesizes phosphatidylglycerophosphate (PGP). Sixth, phosphatidylglycerophosphatase and protein-tyrosine phosphatase dephosphorylates PGP to form phosphatidylglycerol (PG). Last, cardiolipin synthase catalyzes the synthesis of cardiolipin by transferring a phosphatidyl group from a second CDP-diacylglycerol to PG. It requires a divalent metal cation cofactor.

Reactions among these elements:
1. Dihydroxyacetone phosphate + NADH => Glycerol 3-phosphate + NAD; enzyme: Glycerol-3-phosphate dehydrogenase [NAD(+)], cytoplasmic (Gpd1)
2. Anteisotridecanoyl-CoA + Glycerol 3-phosphate => Coenzyme A + LysoPA(a-13:0/0:0); enzyme: Glycerol-3-phosphate acyltransferase
3. LysoPA(a-13:0/0:0) + Anteisoheneicosanoyl-CoA => PA(a-13:0/a-21:0) + Coenzyme A; enzyme: 1-Acyl-sn-glycerol-3-phosphate acyltransferase epsilon
4. Cytidine triphosphate + PA(a-13:0/a-21:0) => Pyrophosphate + CDP-DG(a-13:0/a-21:0); enzyme: Phosphatidate cytidylyltransferase 2
5. CDP-DG(a-13:0/a-21:0) + Glycerol 3-phosphate => PGP(a-13:0/a-21:0) + Cytidine monophosphate; enzyme: CDP-diacylglycerol--glycerol-3-phosphate 3-phosphatidyltransferase, mitochondrial

Proteins:
Glycerol-3-phosphate dehydrogenase [NAD(+)], cytoplasmic (Gpd1, P13707); Glycerol-3-phosphate dehydrogenase [NAD(+)], cytoplasmic (Gpd1, Q5DTS5); 1-Acyl-sn-glycerol-3-phosphate acyltransferase epsilon (Agpat5, Q9D1E8); 1-acyl-sn-glycerol-3-phosphate acyltransferase epsilon (Agpat5, Q8CGN6); Phosphatidate cytidylyltransferase 2 (Cds2, Q99L43); Phosphatidate cytidylyltransferase 2 (Cds2, Q6NSU1); CDP-diacylglycerol--glycerol-3-phosphate 3-phosphatidyltransferase, mitochondrial (Pgs1, Q8BHF7); CDP-diacylglycerol--glycerol-3-phosphate 3-phosphatidyltransferase, mitochondrial (Pgs1, Q8R4R7); Phosphatidylglycerophosphatase and protein-tyrosine phosphatase 1 (Ptpmt1, Q66GT5); Phosphatidylglycerophosphatase and protein-tyrosine phosphatase 1 (Ptpmt1, Q9D622); Glycerol-3-phosphate acyltransferase; Cardiolipin synthase

Genes in the diagram:
Gpam, Crls1

Metabolites:
Anteisoheneicosanoyl-CoA; Anteisotridecanoyl-CoA; CDP-DG(a-13:0/a-21:0); CDP-DG(i-19:0/a-21:0); Coenzyme A; Cytidine monophosphate; Cytidine triphosphate; Dihydroxyacetone phosphate; Glycerol 3-phosphate; Hydrogen Ion; LysoPA(a-13:0/0:0); NAD; NADH; PA(a-13:0/a-21:0); PG(16:0/16:0); PGP(a-13:0/a-21:0); Phosphate; Pyrophosphate; Water